One subsystem of model_WT_Acetone_iML1515 (anicetdji/metabolic-modelling), a genome-scale metabolic model of Escherichia coli str. K-12 substr. MG1655: 14 reactions and 27 genes.
The model file names no subsystems; reactions are grouped by the subsystem or pathway that their identifiers have in BiGG, VMH, KEGG or MetaCyc, so a group may be only a fragment of its pathway.

1. Alanyl aminopeptidase (cys-gly), EC 3.4.11.1, 3.4.11.2, 3.4.11.23
   Cys Gly + H2O => L-Cysteine + Glycine  (cytosol)
   Genes: pepN or pepA or pepB or pepD

2. Cysteine Desulfhydrase, EC 4.4.1.1, 4.4.1.28, 4.4.1.8
   L-Cysteine + H2O => Hydrogen sulfide + Ammonium + Pyruvate  (cytosol)
   Genes: metC or tnaA

3. Cysteine synthase, EC 2.5.1.47, 2.5.1.65
   O-Acetyl-L-serine + Hydrogen sulfide => Acetate + L-Cysteine + H+  (cytosol)
   Genes: cysM or cysK

4. Cysteine transaminase, EC 2.6.1.1, 2.6.1.3
   2-Oxoglutarate + L-Cysteine => L-Glutamate + Mercaptopyruvate  (cytosol)
   Genes: aspC

5. 3-mercaptopyruvate sulfurtransferase, EC 2.8.1.2
   Hydrogen cyanide + Mercaptopyruvate => H+ + Pyruvate + Thiocyanate  (cytosol)
   Genes: sseA

6. D-cysteine desulfhydrase, EC 4.4.1.15
   D-Cysteine + H2O => Hydrogen sulfide + Ammonium + Pyruvate  (cytosol)
   Genes: dcyD

7. L-cysteine sulfinic acid desulfurase, EC 4.1.1.12, 4.4.1.1
   3-Sulfino-L-alanine + 2 H+ => L-Alanine + Sulfur dioxide  (cytosol)
   Genes: csdA or sufS

8. Sulfate adenyltransferase, EC 2.7.7.4
   ATP + GTP + H2O + Sulfate => Adenosine 5'-phosphosulfate + GDP + Phosphate + Diphosphate  (cytosol)
   Genes: cysD and cysN

9. Adenylyl-sulfate kinase, EC 2.7.1.25
   Adenosine 5'-phosphosulfate + ATP => ADP + H+ + 3'-Phosphoadenylyl sulfate  (cytosol)
   Genes: cysC

10. Phosphoadenylyl-sulfate reductase (thioredoxin), EC 1.8.4.8
   3'-Phosphoadenylyl sulfate + Reduced thioredoxin => 2 H+ + Adenosine 3',5'-bisphosphate + Sulfite + Oxidized thioredoxin  (cytosol)
   Genes: (trxC and cysH) or (trxA and cysH)

11. 3',5'-bisphosphate nucleotidase, EC 3.1.3.7, 3.1.3.97
   H2O + Adenosine 3',5'-bisphosphate => AMP + Phosphate  (cytosol)
   Genes: cysQ

12. Sulfite reductase (NADPH2), EC 1.8.1.2
   5 H+ + 3 NADPH + Sulfite => 3 H2O + Hydrogen sulfide + 3 NADP+  (cytosol)
   Genes: cysJ and cysI

13. Phosphoadenylyl-sulfate reductase (glutaredoxin), EC 1.8.4.8
   Glutaredoxin (reduced) + 3'-Phosphoadenylyl sulfate => Glutaredoxin (oxidized) + 2 H+ + Adenosine 3',5'-bisphosphate + Sulfite  (cytosol)
   Genes: (grxC and cysH) or (grxA and cysH) or (grxB and cysH) or (grxD and cysH)

14. Serine O-acetyltransferase, EC 2.3.1.30
   Acetyl-CoA + L-Serine <=> O-Acetyl-L-serine + CoA  (cytosol)
   Genes: cysE

Genes: cysC, pepN, pepA, pepB, pepD, cysQ, dcyD, metC, tnaA, cysM, cysK, csdA, sufS, aspC, sseA, trxC, cysH, trxA, grxC, grxA, grxB, grxD, cysD, cysN, cysE, cysJ, cysI

Subsystem: Cysteine Metabolism